Pentose phosphate pathway in Streptococcus sanguinis SK405
Subsystem of AGORA2 Streptococcus sanguinis SK405, a genome-scale metabolic model of Streptococcus sanguinis SK405, version 2.01. It holds 16 reactions and 20 genes.

1. beta-D-Glucose-6-phosphateNADP+ 1-oxoreductase, EC 1.1.1.49
   beta-D-glucose 6-phosphate + Nicotinamide adenine dinucleotide phosphate ⇌ 6-phospho-D-glucono-1,5-lactone + proton + Nicotinamide adenine dinucleotide phosphate - reduced  (cytosol)
   Genes: 888817.3.244_46.peg

2. 6-Phosphogluconolactonase, EC 3.1.1.31
   6-phospho-D-glucono-1,5-lactone + Water → 6-Phospho-D-gluconate + proton  (cytosol)
   Genes: 888817.3.873_32.peg

3. Phosphogluconate Dehydrogenase, EC 1.1.1.351, 1.1.1.44
   6-Phospho-D-gluconate + Nicotinamide adenine dinucleotide phosphate → Carbon dioxide + Nicotinamide adenine dinucleotide phosphate - reduced + D-ribulose 5-phosphate(2-)  (cytosol)
   Genes: 888817.3.19_18.peg

4. Ribulose 5-Phosphate 3-Epimerase, EC 5.1.3.1
   D-ribulose 5-phosphate(2-) ⇌ D-xylulose 5-phosphate(2-)  (cytosol)
   Genes: (rpe [WP_002893879.1] or HMPREF9390_RS02950) or (HMPREF9390_RS08260 or WP_032910392.1)

5. Transketolase, EC 2.2.1.1
   alpha-D-Ribose 5-phosphate + D-xylulose 5-phosphate(2-) ⇌ Glyceraldehyde 3-phosphate + Sedoheptulose 7-phosphate  (cytosol)
   Genes: 888817.3.1442_42.peg

6. 2-Deoxy-D-ribose-5-phosphate acetaldehyde-lyase, EC 4.1.2.4
   2-deoxy-D-ribose 5-phosphate(2-) ⇌ Acetaldehyde + Glyceraldehyde 3-phosphate  (cytosol)
   Genes: HMPREF9390_RS06590

7. Transaldolase, EC 2.2.1.2
   Glyceraldehyde 3-phosphate + Sedoheptulose 7-phosphate ⇌ D-Erythrose 4-phosphate + D-Fructose 6-phosphate  (cytosol)
   Genes: 888817.3.1935_41.peg

8. Sedoheptulose 1,7-bisphosphate D-glyceraldehyde-3-phosphate-lyase, EC 4.1.2.13
   Sedoheptulose 1,7-bisphosphate ⇌ Dihydroxyacetone phosphate + D-Erythrose 4-phosphate  (cytosol)
   Genes: HMPREF9390_RS03595

9. Transketolase, EC 2.2.1.1
   D-Erythrose 4-phosphate + D-xylulose 5-phosphate(2-) ⇌ D-Fructose 6-phosphate + Glyceraldehyde 3-phosphate  (cytosol)
   Genes: 888817.3.1442_42.peg

10. ATPSedoheptulose 7-phosphate 1-phosphotransferase, EC 2.7.1.11
   ATP + Sedoheptulose 7-phosphate → ADP + proton + Sedoheptulose 1,7-bisphosphate  (cytosol)
   Genes: HMPREF9390_RS05730

11. Ribose-5-Phosphate Isomerase, EC 5.3.1.6
   alpha-D-Ribose 5-phosphate ⇌ D-ribulose 5-phosphate(2-)  (cytosol)
   Genes: 888817.3.524_39.peg

12. glucose 6-phosphate dehydrogenase
   D-Glucose 6-phosphate + Nicotinamide adenine dinucleotide phosphate → 6-phospho-D-glucono-1,5-lactone + proton + Nicotinamide adenine dinucleotide phosphate - reduced  (cytosol)
   Genes: 888817.3.244_46.peg

13. ATP:Sedoheptulose 1-Phosphotransferase, EC 2.7.1.3
   Sedoheptulose + ATP ⇌ Sedoheptulose 1-phosphate + ADP + proton  (cytosol)
   Genes: HMPREF9390_RS06575

14. Phosphopentomutase, EC 5.4.2.-, 5.4.2.2, 5.4.2.7
   alpha-D-Ribose 1-phosphate ⇌ alpha-D-Ribose 5-phosphate  (cytosol)
   Genes: DQM63_RS06555 [WP_002900169.1] or WP_002900267.1 or HMPREF9390_RS07650

15. Phosphoribosylpyrophosphate Synthetase, EC 2.7.6.1
   ATP + alpha-D-Ribose 5-phosphate ⇌ AMP + proton + 5-Phospho-alpha-D-ribose 1-diphosphate  (cytosol)
   Genes: HMPREF9390_RS07435 or HMPREF9390_RS01945 or DQM63_RS00210 [WP_002894321.1]

16. 2-Deoxy-D-Ribose 1-Phosphate 1, 5-Phosphomutase Ec:5.4.2.7
   2-Deoxy-D-ribose 1-phosphate ⇌ 2-deoxy-D-ribose 5-phosphate(2-)  (cytosol)
   Genes: HMPREF9390_RS07650 or WP_002900267.1 or DQM63_RS06555 [WP_002900169.1]

Genes: HMPREF9390_RS06590, HMPREF9390_RS03595, 888817.3.244_46.peg, 888817.3.19_18.peg, HMPREF9390_RS06575, HMPREF9390_RS05730, 888817.3.873_32.peg, DQM63_RS06555, WP_002900267.1, HMPREF9390_RS07650, HMPREF9390_RS07435, HMPREF9390_RS01945, DQM63_RS00210, rpe, HMPREF9390_RS02950, HMPREF9390_RS08260, WP_032910392.1, 888817.3.524_39.peg, 888817.3.1935_41.peg, 888817.3.1442_42.peg